HOT1A3_Union_nogap_model_SEED_model (wosnat/HOT1A3-model): Lysine degradation
Organism: an organism or community that the file does not name
16 reactions and 22 genes.
The model file names no subsystems; reactions are grouped by the subsystem or pathway that their identifiers have in BiGG, VMH, KEGG or MetaCyc, so a group may be only a fragment of its pathway.

- NADH + H+ + Crotonyl-CoA => NAD + Butyryl-CoA in the cytosol_0. Butanoyl-CoA:(acceptor) 2,3-oxidoreductase (EC 1.3.1.44, 1.3.8.1), encoded by ACZ81_RS16715.
- H2O + NAD + 5-Oxopentanoate => NADH + 2 H+ + Glutarate in the cytosol_0. glutarate-semialdehyde:NAD+ oxidoreductase (EC 1.2.1.20), encoded by ACZ81_RS18260 or ACZ81_RS19350.
- H2O + NAD + 4-Trimethylammoniobutanal <=> NADH + 2 H+ + gamma-butyrobetaine in the cytosol_0. 4-Trimethylammoniobutanal:NAD+ 1-oxidoreductase (EC 1.2.1.3, 1.2.1.47), encoded by ACZ81_RS02375.
- S-Adenosyl-L-methionine + Protein lysine <=> S-Adenosyl-homocysteine + H+ + Protein N6-methyl-L-lysine in the cytosol_0. rxn06515 (EC 2.1.1.43, 2.1.1.59, 2.1.1.60), encoded by ACZ81_RS18250 or ACZ81_RS10695.
- S-Adenosyl-L-methionine + Protein N6,N6-dimethyl-L-lysine <=> S-Adenosyl-homocysteine + Protein N6,N6,N6-trimethyl-L-lysine in the cytosol_0. S-Adenosyl-L-methionine:cytochrome-c-L-lysine N6-methyltransferase (EC 2.1.1.43, 2.1.1.59, 2.1.1.60), encoded by ACZ81_RS18250 or ACZ81_RS10695.
- S-Adenosyl-L-methionine + Protein N6-methyl-L-lysine <=> S-Adenosyl-homocysteine + H+ + Protein N6,N6-dimethyl-L-lysine in the cytosol_0. S-Adenosyl-L-methionine:cytochrome-c-L-lysine N6-methyltransferase (EC 2.1.1.43, 2.1.1.59, 2.1.1.60), encoded by ACZ81_RS18250 or ACZ81_RS10695.
- H2O + NADP + Lysopine <=> NADPH + Pyruvate + L-Lysine + H+ in the cytosol_0. N2 D 1 carboxylethyl L lysine NADP plus oxidoreductase L lysine forming (EC 1.5.1.16), encoded by ACZ81_RS14950.
- L-Lysine + H+ => CO2 + Cadaverine in the cytosol_0. L lysine carboxy lyase cadaverine forming (EC 4.1.1.18), encoded by ACZ81_RS14025.
- Acetyl-CoA + L-Lysine => CoA + H+ + N6-Acetyl-L-lysine in the cytosol_0. acetyl CoA L lysine N6 acetyltransferase (EC 2.3.1.-), encoded by ACZ81_RS05380 or ACZ81_RS05590 or ACZ81_RS13925 or ACZ81_RS13790 or ACZ81_RS10455 or ACZ81_RS04785.
- L-Lysine <=> L-beta-Lysine in the cytosol_0. L-Lysine 2,3-aminomutase (EC 5.4.3.2), encoded by ACZ81_RS03030.
- L-Lysine <=> D-Lysine in the cytosol_0. lysine racemase (EC 5.1.1.5, 5.1.1.9), encoded by ACZ81_RS06160 or ACZ81_RS02650 or ACZ81_RS08650.
- D-Lysine + 2-Oxo acid <=> H+ + 2-Oxo-6-aminocaproate + D-Amino acid in the cytosol_0. D-Lysine:2-oxocarboxylate aminotransferase (EC 2.6.1.21), encoded by ACZ81_RS11185.
- 2-Oxo-6-aminocaproate => H2O + H+ + delta1-Piperideine-2-carboxylate in the cytosol_0. 6-Amino-2-oxohexanoate cyclation, encoded by unknown gene.
- D-Lysine <=> 2,5-Diaminohexanoate in the cytosol_0. D-2,6-Diaminohexanoic acid 5,6-aminomutase (EC 5.4.3.4), encoded by ACZ81_RS01840.
- Lipoamide + 2-Oxoadipate <=> CO2 + S-Glutaryldihydrolipoamide-E in the cytosol_0. 2 Oxoadipate lipoamde 2 oxidoreductasedecarboxylating and acceptor succinylating (EC 1.2.4.2), encoded by ACZ81_RS09795.
- CoA + H+ + S-Glutaryldihydrolipoamide-E => Glutaryl-CoA + Dihydrolipoamide in the cytosol_0. Glutaryl-CoA:dihydrolipoamide S-succinyltransferase (EC 2.3.1.61), encoded by ACZ81_RS09800.

Genes: ACZ81_RS16715, ACZ81_RS14025, ACZ81_RS05380, ACZ81_RS05590, ACZ81_RS13925, ACZ81_RS13790, ACZ81_RS10455, ACZ81_RS04785, ACZ81_RS18260, ACZ81_RS19350, ACZ81_RS03030, ACZ81_RS02375, ACZ81_RS11185, ACZ81_RS18250, ACZ81_RS10695, ACZ81_RS01840, ACZ81_RS06160, ACZ81_RS02650, ACZ81_RS08650, ACZ81_RS14950, ACZ81_RS09795, ACZ81_RS09800